Transport in an organism or community that the file does not name
Subsystem of 251226_iABA974_updated_ETC (AzizBenA/iABA974_SoF1_GEM), a genome-scale metabolic model of an organism or community that the file does not name. It holds 108 reactions and 90 genes.
The model file names no subsystems; reactions are grouped by the subsystem or pathway that their identifiers have in BiGG, VMH, KEGG or MetaCyc, so a group may be only a fragment of its pathway.

reaction | equation | compartment | EC | gene rule | PMID
2PGLYCt6: 2 Phosphoglycolate transport inout via proton symport | 2-Phosphoglycolate [extracellular space] + H+ [extracellular space] <=> 2-Phosphoglycolate [cytosol] + H+ [cytosol] | several | - | - | -
3CMPt6: 3  CMP transport in via proton symport | 3 CMP [extracellular space] + H+ [extracellular space] => 3 CMP [cytosol] + H+ [cytosol] | several | - | - | -
4HBAt: MNXR68734 | 4-Hydroxy-benzyl alcohol [extracellular space] <=> 4-Hydroxy-benzyl alcohol [cytosol] | several | - | - | -
4HPRO_LT_Et: Trans-4-Hydroxy-L-proline transport (transport mechanism unknown - evidence from biolog data) | Trans 4 Hydroxy L proline [extracellular space] <=> Trans 4 Hydroxy L proline [cytosol] | several | - | - | -
ACGApts: N-Acetyl-D-glucosamine transport via PEP:Pyr PTS | N-Acetyl-D-glucosamine [extracellular space] + Phosphoenolpyruvate [cytosol] => N-Acetyl-D-glucosamine 6-phosphate [cytosol] + Pyruvate [cytosol] | several | - | AAFOLC_03625 | -
GALpts: Galactose transport via PTS | D-Galactose [extracellular space] + Phosphoenolpyruvate [cytosol] <=> D-Galactose 6-phosphate [cytosol] + Pyruvate [cytosol] | several | - | AAFOLC_03625 | -
ALAabc: L-alanine transport via ABC system | L-Alanine [extracellular space] + ATP [cytosol] + H2O [cytosol] => ADP [cytosol] + L-Alanine [cytosol] + H+ [cytosol] + Phosphate [cytosol] | several | - | AAFOLC_05565 or AAFOLC_08165 or AAFOLC_11340 or (AAFOLC_11125 and AAFOLC_11135 and AAFOLC_11140 and AAFOLC_13235 and AAFOLC_22255) | -
ARBT6Pt | Arbutin 6-phosphate [extracellular space] <=> Arbutin 6-phosphate [cytosol] | several | - | - | -
ARBTpts: Arbutin transport via PEPPyr PTS | Arbutin [extracellular space] + Phosphoenolpyruvate [cytosol] => Arbutin 6-phosphate [cytosol] + Pyruvate [cytosol] | several | - | AAFOLC_03625 | -
ARBt2r: L-arabinose transport via proton symport | L-Arabinose [extracellular space] + H+ [extracellular space] => L-Arabinose [cytosol] + H+ [cytosol] | several | - | AAFOLC_18785 | -
ASCBpts: L-ascorbate transport via PEP:Pyr PTS | L-Ascorbate [extracellular space] + Phosphoenolpyruvate [cytosol] => L-ascorbate-6-phosphate [cytosol] + Pyruvate [cytosol] | several | - | AAFOLC_03625 | -
ASO3tex_1: Arsenite transport via diffusion (extracellular to cytoplasm) | Arsenite [cytosol] <=> Arsenite [extracellular space] | several | - | - | -
ASPabc: L-aspartate transport via ABC system | L-Aspartate [extracellular space] + ATP [cytosol] + H2O [cytosol] => ADP [cytosol] + L-Aspartate [cytosol] + H+ [cytosol] + Phosphate [cytosol] | several | 3.6.3.21 | AAFOLC_05565 or AAFOLC_08165 or AAFOLC_11340 or AAFOLC_13355 or (AAFOLC_08160 and AAFOLC_08170) | -
CA2abc1: Calcium efflux  via ABC system | ATP [cytosol] + Calcium [cytosol] + H2O [cytosol] => ADP [cytosol] + Calcium [extracellular space] + H+ [cytosol] + Phosphate [cytosol] | several | 3.6.3.8 | AAFOLC_10735 | -
CD2abc1: Cadmium transport out via ABC system | ATP [cytosol] + Cadmium [cytosol] + H2O [cytosol] => ADP [cytosol] + Cadmium [extracellular space] + H+ [cytosol] + Phosphate [cytosol] | several | 3.6.3.3, 3.6.3.46 | AAFOLC_00825 | -
CD2t4: Cadminum transport out via antiport | Cadmium [cytosol] + H+ [extracellular space] + Potassium [extracellular space] => Cadmium [extracellular space] + H+ [cytosol] + Potassium [cytosol] | several | - | AAFOLC_10860 | -
CHLabc: Choline transport via ABC system | ATP [cytosol] + Choline [extracellular space] + H2O [cytosol] => ADP [cytosol] + Choline [cytosol] + H+ [cytosol] + Phosphate [cytosol] | several | - | AAFOLC_16870 | -
CHOLSabc_1: Choline sulfate transport in via ABC system | ATP [cytosol] + Choline sulfate [extracellular space] + H2O [cytosol] => ADP [cytosol] + Choline sulfate [cytosol] + H+ [cytosol] + Phosphate [cytosol] | several | - | AAFOLC_16870 | -
COAt | CoA [extracellular space] <=> CoA [cytosol] | several | - | - | -
COabc: Cobalt transport via ABC system | ATP [cytosol] + Co2+ [extracellular space] + H2O [cytosol] => ADP [cytosol] + Co2+ [cytosol] + H+ [cytosol] + Phosphate [cytosol] | several | - | AAFOLC_04395 or AAFOLC_17405 | -
CRNabc: L-carnitine transport via ABC system | ATP [cytosol] + L-Carnitine [extracellular space] + H2O [cytosol] => ADP [cytosol] + L-Carnitine [cytosol] + H+ [cytosol] + Phosphate [cytosol] | several | - | AAFOLC_16870 | -
CSNt2: Cytosine transport in via proton symport | Cytosine [extracellular space] + H+ [extracellular space] => Cytosine [cytosol] + H+ [cytosol] | several | - | - | -
CYSabc: L-cysteine transport via ABC system | ATP [cytosol] + L-Cysteine [extracellular space] + H2O [cytosol] => ADP [cytosol] + L-Cysteine [cytosol] + H+ [cytosol] + Phosphate [cytosol] | several | 3.6.3.21 | AAFOLC_05565 or AAFOLC_08160 or AAFOLC_08165 or AAFOLC_11340 | -
Clt: Major Facilitator(MFS) TCDB:2.A.1.14.6 | Chloride [extracellular space] <=> Chloride [cytosol] | several | - | AAFOLC_15160 | -
DALAt2r: D-alanine transport via proton symport | D-Alanine [extracellular space] + H+ [extracellular space] => D-Alanine [cytosol] + H+ [cytosol] | several | - | AAFOLC_21610 | -
DEXTRINt2: Dextrin transport in via proton symport | Dextrin [extracellular space] + H+ [extracellular space] => Dextrin [cytosol] + H+ [cytosol] | several | - | - | -
DIPEPabc15: Dipeptide transport via ABC system  cgly | ATP [cytosol] + Cys Gly [extracellular space] + H2O [cytosol] => ADP [cytosol] + Cys Gly [cytosol] + H+ [cytosol] + Phosphate [cytosol] | several | - | AAFOLC_10565 | -
DRIBtex_1: 5-Deoxy-D-ribose transport by diffusion | 5'-deoxyribose [cytosol] => 5'-deoxyribose [extracellular space] | several | - | - | -
DXYLUDtex: 1-deoxy-d-xyluose transport | 1-deoxy-D-xylulose [extracellular space] <=> 1-deoxy-D-xylulose [periplasm] | several | - | - | -
FE2abc: Iron (II) transport via ABC system | ATP [cytosol] + Fe2+ [extracellular space] + H2O [cytosol] => ADP [cytosol] + Fe2+ [cytosol] + H+ [cytosol] + Phosphate [cytosol] | several | - | AAFOLC_14305 or AAFOLC_14315 | -
FE3abc: Iron (III) transport via ABC system | ATP [cytosol] + Iron (Fe3+) [extracellular space] + H2O [cytosol] => ADP [cytosol] + Iron (Fe3+) [cytosol] + H+ [cytosol] + Phosphate [cytosol] | several | 3.6.3.30 | AAFOLC_10775 | -
FOLt: Folate transport via proton simport | Folate [extracellular space] + H+ [extracellular space] => Folate [cytosol] + H+ [cytosol] | several | - | - | -
FORt2: Formate transport in via proton symport | Formate [extracellular space] + H+ [extracellular space] => Formate [cytosol] + H+ [cytosol] | several | - | AAFOLC_05845 | -
FRUpts: D-fructose transport via PEP:Pyr PTS | D-Fructose [extracellular space] + Phosphoenolpyruvate [cytosol] => D-Fructose 1-phosphate [cytosol] + Pyruvate [cytosol] | several | - | AAFOLC_03625 | -
GALTpts: Galactitol transport via PEP:Pyr PTS | Galactitol [extracellular space] + Phosphoenolpyruvate [cytosol] => Galactitol 1-phosphate [cytosol] + Pyruvate [cytosol] | several | - | AAFOLC_03625 | -
GALURt2r: D-galacturonate transport via proton symport, reversible | D-Galacturonate [extracellular space] + H+ [extracellular space] => D-Galacturonate [cytosol] + H+ [cytosol] | several | - | AAFOLC_22395 | -
GALabc: D-galactose transport via ABC system | ATP [cytosol] + D-Galactose [extracellular space] + H2O [cytosol] => ADP [cytosol] + D-Galactose [cytosol] + H+ [cytosol] + Phosphate [cytosol] | several | 3.6.3.17 | AAFOLC_20365 | -
GAMpts: D-glucosamine transport via PEP:Pyr PTS | D-Glucosamine [extracellular space] + Phosphoenolpyruvate [cytosol] => D-Glucosamine 6-phosphate [cytosol] + Pyruvate [cytosol] | several | - | AAFOLC_03625 | -
GLCURt2r: D-glucuronate transport via proton symport, reversible | D-Glucuronate [extracellular space] + H+ [extracellular space] => D-Glucuronate [cytosol] + H+ [cytosol] | several | - | AAFOLC_22395 | -
GLCabc: D-glucose transport via ABC system | ATP [cytosol] + D-Glucose [extracellular space] + H2O [cytosol] => ADP [cytosol] + D-Glucose [cytosol] + H+ [cytosol] + Phosphate [cytosol] | several | 3.6.3.17 | AAFOLC_20365 or (AAFOLC_10475 and AAFOLC_18785) or (AAFOLC_18785 and AAFOLC_20350) or (AAFOLC_00275 and AAFOLC_00280 and AAFOLC_18795) | -
GLCpts: D-glucose transport via PEP:Pyr PTS | D-Glucose [extracellular space] + Phosphoenolpyruvate [cytosol] => D-Glucose 6-phosphate [cytosol] + Pyruvate [cytosol] | several | - | AAFOLC_03625 | -
GLNabc: L-glutamine transport via ABC system | ATP [cytosol] + L-Glutamine [extracellular space] + H2O [cytosol] => ADP [cytosol] + L-Glutamine [cytosol] + H+ [cytosol] + Phosphate [cytosol] | several | 3.6.3.21 | AAFOLC_05565 or AAFOLC_08165 or AAFOLC_11340 or AAFOLC_20490 or (AAFOLC_05570 and AAFOLC_11340) or (AAFOLC_08170 and AAFOLC_11340) | -
GLUabc: L-glutamate transport via ABC system | ATP [cytosol] + L-Glutamate [extracellular space] + H2O [cytosol] => ADP [cytosol] + L-Glutamate [cytosol] + H+ [cytosol] + Phosphate [cytosol] | several | 3.6.3.21 | AAFOLC_05565 or AAFOLC_08160 or AAFOLC_08165 or AAFOLC_11340 or AAFOLC_13355 or (AAFOLC_08160 and AAFOLC_08170) | -
GLYBabc: Glycine betaine transport via ABC system | ATP [cytosol] + Glycine betaine [extracellular space] + H2O [cytosol] => ADP [cytosol] + Glycine betaine [cytosol] + H+ [cytosol] + Phosphate [cytosol] | several | - | AAFOLC_16870 | -
GLYC3Pabc: Sn-Glycerol 3-phosphate transport via ABC system | ATP [cytosol] + Glycerol 3-phosphate [extracellular space] + H2O [cytosol] => ADP [cytosol] + Glycerol 3-phosphate [cytosol] + H+ [cytosol] + Phosphate [cytosol] | several | 3.6.3.20 | (AAFOLC_10475 and AAFOLC_18795) or (AAFOLC_10485 and AAFOLC_18785) | -
GLYabcpp: Glycine transport via ABC system | ATP [cytosol] + Glycine [periplasm] + H2O [cytosol] => ADP [cytosol] + Glycine [cytosol] + H+ [cytosol] + Phosphate [cytosol] | several | - | (AAFOLC_12985 and AAFOLC_12990 and AAFOLC_12995 and AAFOLC_13000) or (AAFOLC_05885 and AAFOLC_05895 and AAFOLC_05900 and AAFOLC_05910 and AAFOLC_11090) | -
GTHRDt2_1: Glutathione transport | ATP [cytosol] + Reduced glutathione [extracellular space] + H2O [cytosol] => ADP [cytosol] + Reduced glutathione [cytosol] + H+ [cytosol] + Phosphate [cytosol] | several | - | AAFOLC_08160 or AAFOLC_17450 | -
H2St1: H2s transport (diffusion) | Hydrogen sulfide [cytosol] <=> Hydrogen sulfide [extracellular space] | several | - | none (spontaneous) | -
HCO3abc: Bicarbonate transport via ABC | ATP [cytosol] + H2O [cytosol] + Bicarbonate [extracellular space] => ADP [cytosol] + H+ [cytosol] + Bicarbonate [cytosol] + Phosphate [cytosol] | several | - | AAFOLC_03065 | -
HEMEti: Heme transport via ABC system | ATP [cytosol] + H2O [cytosol] + Protoheme [extracellular space] => ADP [cytosol] + H+ [cytosol] + Protoheme [cytosol] + Phosphate [cytosol] | several | 3.6.3.41 | AAFOLC_09640 | -
HEXSabc: Hexanesulfonate transport via ABC system | ATP [cytosol] + H2O [cytosol] + Hexanesulfonate [extracellular space] => ADP [cytosol] + H+ [cytosol] + Hexanesulfonate [cytosol] + Phosphate [cytosol] | several | - | AAFOLC_07310 and AAFOLC_11255 | -
HISabc: L-histidine transport via ABC system | ATP [cytosol] + H2O [cytosol] + L-Histidine [extracellular space] => ADP [cytosol] + H+ [cytosol] + L-Histidine [cytosol] + Phosphate [cytosol] | several | 3.6.3.21 | AAFOLC_05565 or AAFOLC_08165 or AAFOLC_11340 | -
HPACt2r: Ydroxyphenylacetate transport in via proton symporter | 4-Hydroxyphenylacetate [extracellular space] + H+ [extracellular space] => 4-Hydroxyphenylacetate [cytosol] + H+ [cytosol] | several | - | - | -
ILEabc: L-isoleucine transport via ABC system | ATP [cytosol] + H2O [cytosol] + L-Isoleucine [extracellular space] => ADP [cytosol] + H+ [cytosol] + L-Isoleucine [cytosol] + Phosphate [cytosol] | several | - | AAFOLC_05565 or AAFOLC_08165 or AAFOLC_11340 or (AAFOLC_11125 and AAFOLC_11135 and AAFOLC_11140 and AAFOLC_13235 and AAFOLC_22255) | -
INSTt2: Inositol transport in via proton symport | H+ [extracellular space] + Myo-Inositol [extracellular space] => H+ [cytosol] + Myo-Inositol [cytosol] | several | - | AAFOLC_10000 | -
Kabc: Potassium ABC transporter | ATP [cytosol] + H2O [cytosol] + Potassium [extracellular space] => ADP [cytosol] + H+ [cytosol] + Potassium [cytosol] + Phosphate [cytosol] | several | 3.6.3.10, 3.6.3.12 | AAFOLC_19085 and AAFOLC_19090 and AAFOLC_19095 | -
LCTSabc: Lactose transport via ABC system (import) | ATP [cytosol] + H2O [cytosol] + Lactose [extracellular space] => ADP [cytosol] + H+ [cytosol] + Lactose [cytosol] + Phosphate [cytosol] | several | - | AAFOLC_10475 and AAFOLC_18785 | -
LCYSTabc: Cysteate transport via ABC system | L-Cysteate [extracellular space] + ATP [cytosol] + H2O [cytosol] => L-Cysteate [cytosol] + ADP [cytosol] + H+ [cytosol] + Phosphate [cytosol] | several | - | AAFOLC_07310 and AAFOLC_11255 | -
LEUabc: L-leucine transport via ABC system | ATP [cytosol] + H2O [cytosol] + L-Leucine [extracellular space] => ADP [cytosol] + H+ [cytosol] + L-Leucine [cytosol] + Phosphate [cytosol] | several | - | AAFOLC_05565 or AAFOLC_08165 or AAFOLC_11340 or (AAFOLC_11125 and AAFOLC_11135 and AAFOLC_11140 and AAFOLC_13235 and AAFOLC_22255) | -
LEUt4rpp: L-leucine transport in via sodium symport | L-Leucine [periplasm] + Sodium [periplasm] <=> L-Leucine [cytosol] + Sodium [cytosol] | several | - | - | -
MALTHPabc | ATP [cytosol] + H2O [cytosol] + Maltoheptaose [extracellular space] => ADP [cytosol] + H+ [cytosol] + Maltoheptaose [cytosol] + Phosphate [cytosol] | several | - | AAFOLC_00275 and AAFOLC_00280 and AAFOLC_18795 | -
MALTHXabc: Maltohexaose transport via ABC system | ATP [cytosol] + H2O [cytosol] + Maltohexaose [extracellular space] => ADP [cytosol] + H+ [cytosol] + Maltohexaose [cytosol] + Phosphate [cytosol] | several | - | AAFOLC_20350 and AAFOLC_20365 | -
MALTTRabc: Maltotriose transport via ABC system | ATP [cytosol] + H2O [cytosol] + Maltotriose [extracellular space] => ADP [cytosol] + H+ [cytosol] + Maltotriose [cytosol] + Phosphate [cytosol] | several | 3.6.3 | AAFOLC_20365 or (AAFOLC_20350 and AAFOLC_20365) | -
MALTabc: Maltose transport via ABC system | ATP [cytosol] + H2O [cytosol] + Maltose [extracellular space] => ADP [cytosol] + H+ [cytosol] + Maltose [cytosol] + Phosphate [cytosol] | several | 3.6.3.19 | AAFOLC_20350 or AAFOLC_20365 or (AAFOLC_10475 and AAFOLC_18785) or (AAFOLC_18785 and AAFOLC_20350) or (AAFOLC_00275 and AAFOLC_00280 and AAFOLC_18795) | -
MALTpts: Maltose transport via PEP:Pyr PTS | Maltose [extracellular space] + Phosphoenolpyruvate [cytosol] => Maltose 6'-phosphate [cytosol] + Pyruvate [cytosol] | several | - | AAFOLC_03625 | -
MANpts: D-mannose transport via PEP:Pyr PTS | D-Mannose [extracellular space] + Phosphoenolpyruvate [cytosol] => D-Mannose 6-phosphate [cytosol] + Pyruvate [cytosol] | several | - | AAFOLC_03625 | -
MELIBabc: Melibiose transport via ABC system (import) | ATP [cytosol] + H2O [cytosol] + Melibiose [extracellular space] => ADP [cytosol] + H+ [cytosol] + Melibiose [cytosol] + Phosphate [cytosol] | several | - | AAFOLC_20365 | -
METDabc: D-methionine transport via ABC system | ATP [cytosol] + H2O [cytosol] + D-Methionine [extracellular space] => ADP [cytosol] + H+ [cytosol] + D-Methionine [cytosol] + Phosphate [cytosol] | several | - | AAFOLC_03900 or AAFOLC_05565 | -
METSRabc: L methionine R oxide transport via ABC system | ATP [cytosol] + H2O [cytosol] + L methionine R oxide [extracellular space] => ADP [cytosol] + H+ [cytosol] + L methionine R oxide [cytosol] + Phosphate [cytosol] | several | - | AAFOLC_05565 | -
METSabc: L methionine S oxide transport via ABC system | ATP [cytosol] + H2O [cytosol] + L Methionine S oxide [extracellular space] => ADP [cytosol] + H+ [cytosol] + L Methionine S oxide [cytosol] + Phosphate [cytosol] | several | - | AAFOLC_05565 | -
METabc: L-methionine transport via ABC system | ATP [cytosol] + H2O [cytosol] + L-Methionine [extracellular space] => ADP [cytosol] + H+ [cytosol] + L-Methionine [cytosol] + Phosphate [cytosol] | several | - | AAFOLC_03900 or AAFOLC_05565 or AAFOLC_08165 or AAFOLC_11340 | -
MNLpts: Mannitol transport via PEP:Pyr PTS | D-Mannitol [extracellular space] + Phosphoenolpyruvate [cytosol] => D-Mannitol 1-phosphate [cytosol] + Pyruvate [cytosol] | several | - | AAFOLC_03625 | -
MNabc: Manganese transport via ABC system | ATP [cytosol] + H2O [cytosol] + Manganese [extracellular space] => ADP [cytosol] + H+ [cytosol] + Manganese [cytosol] + Phosphate [cytosol] | several | 3.6.3.35 | AAFOLC_11000 or AAFOLC_11005 or AAFOLC_14405 | -
MNt2: Manganese transport in via proton symport | H+ [extracellular space] + Manganese [extracellular space] => H+ [cytosol] + Manganese [cytosol] | several | - | AAFOLC_04380 | -
MSO3abc: Methanesulfonate transport via ABC system | ATP [cytosol] + H2O [cytosol] + Methanesulfonate [extracellular space] => ADP [cytosol] + H+ [cytosol] + Methanesulfonate [cytosol] + Phosphate [cytosol] | several | - | AAFOLC_07310 and AAFOLC_11255 | -
NH4tpp_1: Ammonia ireversible transport (periplasm) | H+ [periplasm] + Ammonium [periplasm] => H+ [cytosol] + Ammonium [cytosol] | several | - | AAFOLC_08485 | -
PPAP_Et: Propanoyl phosphate transport (transport mechanism unknown - evidence from biolog data) | Propanoyl phosphate [extracellular space] <=> Propanoyl phosphate [cytosol] | several | - | - | -
PROabc: L-proline transport via ABC system | ATP [cytosol] + H2O [cytosol] + L-Proline [extracellular space] => ADP [cytosol] + H+ [cytosol] + Phosphate [cytosol] + L-Proline [cytosol] | several | - | AAFOLC_05565 or AAFOLC_08165 or AAFOLC_11340 or AAFOLC_16870 | -
PTRCabc: Putrescine transport via ABC system | ATP [cytosol] + H2O [cytosol] + Putrescine [extracellular space] => ADP [cytosol] + H+ [cytosol] + Phosphate [cytosol] + Putrescine [cytosol] | several | 3.6.3.31 | AAFOLC_02605 or AAFOLC_04185 or AAFOLC_07340 or AAFOLC_10280 or (AAFOLC_02605 and AAFOLC_10275) or (AAFOLC_02610 and AAFOLC_10280) or (AAFOLC_10270 and AAFOLC_10275 and AAFOLC_10280) | -
AGMPTRCtpp: Agmatine/putrescine antiporter (periplasm) | Agmatine [periplasm] + Putrescine [cytosol] <=> Agmatine [cytosol] + Putrescine [periplasm] | several | - | - | -
RMN_Et: L-Rhamnose transport (transport mechanism unknown - evidence from biolog data) | L-Rhamnose [extracellular space] <=> L-Rhamnose [cytosol] | several | - | - | -
RMNabc: L-rhamnose transport (ATP-dependent) | ATP [cytosol] + H2O [cytosol] + L-Rhamnose [extracellular space] => ADP [cytosol] + H+ [cytosol] + Phosphate [cytosol] + L-Rhamnose [cytosol] | several | - | AAFOLC_10560 | -
SERabcpp: L-serine transport via ABC system (periplasm) | ATP [cytosol] + H2O [cytosol] + L-Serine [periplasm] => ADP [cytosol] + H+ [cytosol] + Phosphate [cytosol] + L-Serine [cytosol] | several | - | AAFOLC_05885 and AAFOLC_05895 and AAFOLC_05900 and AAFOLC_05910 and AAFOLC_11090 | -
SO4t2: Sulfate transport in via proton symport | H+ [extracellular space] + Sulfate [extracellular space] => H+ [cytosol] + Sulfate [cytosol] | several | - | AAFOLC_04830 or AAFOLC_17025 | -
SPMDabc: Spermidine transport via ABC system | ATP [cytosol] + H2O [cytosol] + Spermidine [extracellular space] => ADP [cytosol] + H+ [cytosol] + Phosphate [cytosol] + Spermidine [cytosol] | several | 3.6.3.31 | AAFOLC_02605 or AAFOLC_10280 or (AAFOLC_02605 and AAFOLC_10275) or (AAFOLC_10270 and AAFOLC_10275 and AAFOLC_10280) | -
SUCRabcpp_syn: Sucrose ABC transporter (periplasm) | ATP [cytosol] + H2O [cytosol] + Sucrose [periplasm] => ADP [cytosol] + H+ [cytosol] + Phosphate [cytosol] + Sucrose [cytosol] | several | - | AAFOLC_20350 | -
SUCpts: Sucrose transport via PEP:Pyr PTS | Phosphoenolpyruvate [cytosol] + Sucrose [extracellular space] => Pyruvate [cytosol] + Sucrose 6-phosphate [cytosol] | several | - | AAFOLC_03625 | -
SULabc: Sulfate transport via ABC system | ATP [cytosol] + H2O [cytosol] + Sulfate [extracellular space] => ADP [cytosol] + H+ [cytosol] + Phosphate [cytosol] + Sulfate [cytosol] | several | 3.6.3.25 | AAFOLC_07500 or AAFOLC_10775 or AAFOLC_18175 or (AAFOLC_18165 and AAFOLC_18170 and AAFOLC_18175) | -
St: Sulfur diffusion | Sulfur [extracellular space] <=> Sulfur [cytosol] | several | - | none (spontaneous) | -
TARTR_D_Et: D-tartrate transport (transport mechanism unknown - evidence from biolog data) | D-tartrate [extracellular space] <=> D-tartrate [cytosol] | several | - | - | -
TAURabc: Taurine transport via ABC system | ATP [cytosol] + H2O [cytosol] + Taurine [extracellular space] => ADP [cytosol] + H+ [cytosol] + Phosphate [cytosol] + Taurine [cytosol] | several | 3.6.3.36 | AAFOLC_01820 or AAFOLC_10120 or AAFOLC_19670 or AAFOLC_19675 or (AAFOLC_07310 and AAFOLC_11255) or (AAFOLC_16870 and AAFOLC_17795) | -
TREabc: Trehalose  transport via ABC system | ATP [cytosol] + H2O [cytosol] + Trehalose [extracellular space] => ADP [cytosol] + H+ [cytosol] + Phosphate [cytosol] + Trehalose [cytosol] | several | - | AAFOLC_00275 and AAFOLC_00280 and AAFOLC_18795 | -
TREpts: Trehalose transport via PEP:Pyr PTS | Phosphoenolpyruvate [cytosol] + Trehalose [extracellular space] => Pyruvate [cytosol] + Alpha,alpha'-Trehalose 6-phosphate [cytosol] | several | 2.7.1.69 | AAFOLC_03625 | -
TSULabc: Thiosulfate transport via ABC system | ATP [cytosol] + H2O [cytosol] + Thiosulfate [extracellular space] => ADP [cytosol] + H+ [cytosol] + Phosphate [cytosol] + Thiosulfate [cytosol] | several | 3.6.3.25 | AAFOLC_07500 | -
VALabc: L-valine transport via ABC system | ATP [cytosol] + H2O [cytosol] + L-Valine [extracellular space] => ADP [cytosol] + H+ [cytosol] + Phosphate [cytosol] + L-Valine [cytosol] | several | - | AAFOLC_05565 or AAFOLC_08165 or AAFOLC_11340 or (AAFOLC_11125 and AAFOLC_11135 and AAFOLC_11140 and AAFOLC_13235 and AAFOLC_22255) | -
XYLabc: D-xylose transport via ABC system | ATP [cytosol] + H2O [cytosol] + D-Xylose [extracellular space] => ADP [cytosol] + H+ [cytosol] + Phosphate [cytosol] + D-Xylose [cytosol] | several | - | (AAFOLC_01870 and AAFOLC_01880) or (AAFOLC_10560 and AAFOLC_10565) | -
XYLt2: D-xylose transport in via proton symport | H+ [extracellular space] + D-Xylose [extracellular space] => H+ [cytosol] + D-Xylose [cytosol] | several | - | AAFOLC_18785 | -
ZN2t4: Zinc transport out via antiport | H+ [extracellular space] + Potassium [extracellular space] + Zinc [cytosol] => H+ [cytosol] + Potassium [cytosol] + Zinc [extracellular space] | several | - | AAFOLC_10860 | -
ACTNabc: Acetoin transport via ABC system | R Acetoin [extracellular space] + ATP [cytosol] + H2O [cytosol] => R Acetoin [cytosol] + ADP [cytosol] + H+ [cytosol] + Phosphate [cytosol] | several | - | AAFOLC_02800 | -
ACTNabc1: Acetoin efflux  via ABC system | R Acetoin [cytosol] + ATP [cytosol] + H2O [cytosol] => R Acetoin [extracellular space] + ADP [cytosol] + H+ [cytosol] + Phosphate [cytosol] | several | - | AAFOLC_02800 | -
CCPpp: Cytochrome c peroxidase | 2 Ferrocytochrome c C42H53FeN8O6S2 [cytosol] + Hydrogen peroxide [periplasm] => 2 Ferricytochrome c C42H52FeN8O6S2 [cytosol] + 2 H2O [periplasm] | several | - | AAFOLC_18100 | -
CYTHYD: cytochrome-c3 hydrogenase | 2 Ferricytochrome c C42H52FeN8O6S2 [cytosol] + Hydrogen [cytosol] => 2 Ferrocytochrome c C42H53FeN8O6S2 [cytosol] + 2 H+ [periplasm] | several | 1.12.2.1 | AAFOLC_02505 and AAFOLC_02510 | -
Cuabc: Copper transport via ABC system | ATP [cytosol] + Copper [extracellular space] + H2O [cytosol] => ADP [cytosol] + Copper [cytosol] + H+ [cytosol] + Phosphate [cytosol] | several | 3.6.3.4 | AAFOLC_06590 or AAFOLC_21225 | -
Cut1: Copper export via ATPase | ATP [cytosol] + Copper [cytosol] + H2O [cytosol] => ADP [cytosol] + Copper [extracellular space] + H+ [cytosol] + Phosphate [cytosol] | several | 3.6.3.4 | AAFOLC_06590 or AAFOLC_21225 | -
MOBDabc: Molybdate transport via ABC system | ATP [cytosol] + H2O [cytosol] + Molybdate [extracellular space] => ADP [cytosol] + H+ [cytosol] + Molybdate [cytosol] + Phosphate [cytosol] | several | 3.6.3.29 | AAFOLC_09745 | -
MOBDabc_rev: T06232b | ATP [cytosol] + H2O [cytosol] + Molybdate [cytosol] => ADP [cytosol] + H+ [cytosol] + Molybdate [extracellular space] + Phosphate [cytosol] | several | 3.6.3.29 | - | -
RIBabc: D-ribose transport via ABC system | ATP [cytosol] + H2O [cytosol] + D-Ribose [extracellular space] => ADP [cytosol] + H+ [cytosol] + Phosphate [cytosol] + D-Ribose [cytosol] | several | 3.6.3.17 | AAFOLC_01870 or AAFOLC_01880 or (AAFOLC_01870 and AAFOLC_01875) or (AAFOLC_01870 and AAFOLC_01880) or (AAFOLC_10475 and AAFOLC_18785) or (AAFOLC_18785 and AAFOLC_20350) or (AAFOLC_00275 and AAFOLC_00280 and AAFOLC_18795) or (AAFOLC_01870 and AAFOLC_01880 and AAFOLC_01885) | -
RIBabc1: D ribose transport out via ABC system | ATP [cytosol] + H2O [cytosol] + D-Ribose [cytosol] => ADP [cytosol] + H+ [cytosol] + Phosphate [cytosol] + D-Ribose [extracellular space] | several | - | AAFOLC_01870 and AAFOLC_01880 and AAFOLC_01885 | -

Genes: AAFOLC_03625, AAFOLC_02800, AAFOLC_05565, AAFOLC_08165, AAFOLC_11340, AAFOLC_11125, AAFOLC_11135, AAFOLC_11140, AAFOLC_13235, AAFOLC_22255, AAFOLC_18785, AAFOLC_13355, AAFOLC_08160, AAFOLC_08170, AAFOLC_10735, AAFOLC_18100, AAFOLC_00825, AAFOLC_10860, AAFOLC_16870, AAFOLC_04395, AAFOLC_17405, AAFOLC_15160, AAFOLC_06590, AAFOLC_21225, AAFOLC_21610, AAFOLC_10565, AAFOLC_14305, AAFOLC_14315, AAFOLC_10775, AAFOLC_05845, AAFOLC_22395, AAFOLC_20365, AAFOLC_10475, AAFOLC_20350, AAFOLC_00275, AAFOLC_00280, AAFOLC_18795, AAFOLC_20490, AAFOLC_05570, AAFOLC_10485, AAFOLC_12985, AAFOLC_12990, AAFOLC_12995, AAFOLC_13000, AAFOLC_05885, AAFOLC_05895, AAFOLC_05900, AAFOLC_05910, AAFOLC_11090, AAFOLC_17450, AAFOLC_03065, AAFOLC_09640, AAFOLC_07310, AAFOLC_11255, AAFOLC_10000, AAFOLC_19085, AAFOLC_19090, AAFOLC_19095, AAFOLC_03900, AAFOLC_11000, AAFOLC_11005, AAFOLC_14405, AAFOLC_04380, AAFOLC_09745, AAFOLC_08485, AAFOLC_02605, AAFOLC_04185, AAFOLC_07340, AAFOLC_10280, AAFOLC_10275, AAFOLC_02610, AAFOLC_10270, AAFOLC_01870, AAFOLC_01880, AAFOLC_01875, AAFOLC_01885, AAFOLC_10560, AAFOLC_04830, AAFOLC_17025, AAFOLC_07500, AAFOLC_18175, AAFOLC_18165, AAFOLC_18170, AAFOLC_01820, AAFOLC_10120, AAFOLC_19670, AAFOLC_19675, AAFOLC_17795, AAFOLC_02505, AAFOLC_02510